# Cardiolipin Biosynthesis CL(i-15:0/18:0/a-21:0/i-22:0) (SMP0698626)

Organism: Rattus norvegicus
Category: Metabolite Pathway / Metabolic
Propagated by homology from SMP0240432

## Summary
Cardiolipin (CL) is an important component of the inner mitochondrial membrane where it constitutes about 20% of the total lipid composition. It is essential for the optimal function of numerous enzymes that are involved in mitochondrial energy metabolism (Wikipedia). Cardiolipin biosynthesis occurs mainly in the mitochondria, but there also exists an alternative synthesis route for CDP-diacylglycerol that takes place in the endoplasmic reticulum. This second route may supplement this pathway. All membrane-localized enzymes are coloured dark green in the image. First, dihydroxyacetone phosphate (or glycerone phosphate) from glycolysis is used by the cytosolic enzyme glycerol-3-phosphate dehydrogenase [NAD(+)] to synthesize sn-glycerol 3-phosphate. Second, the mitochondrial outer membrane enzyme glycerol-3-phosphate acyltransferase esterifies an acyl-group to the sn-1 position of sn-glycerol 3-phosphate to form 1-acyl-sn-glycerol 3-phosphate (lysophosphatidic acid or LPA). Third, the enzyme 1-acyl-sn-glycerol-3-phosphate acyltransferase converts LPA into phosphatidic acid (PA or 1,2-diacyl-sn-glycerol 3-phosphate) by esterifying an acyl-group to the sn-2 position of the glycerol backbone. PA is then transferred to the inner mitochondrial membrane to continue cardiolipin synthesis. Fourth, magnesium-dependent phosphatidate cytidylyltransferase catalyzes the conversion of PA into CDP-diacylglycerol. Fifth, CDP-diacylglycerol--glycerol-3-phosphate 3-phosphatidyltransferase synthesizes phosphatidylglycerophosphate (PGP). Sixth, phosphatidylglycerophosphatase and protein-tyrosine phosphatase dephosphorylates PGP to form phosphatidylglycerol (PG). Last, cardiolipin synthase catalyzes the synthesis of cardiolipin by transferring a phosphatidyl group from a second CDP-diacylglycerol to PG. It requires a divalent metal cation cofactor.

## References
PMID 15057822, PMID 22673903, PMID 15489334, PMID 15632090